Nucleotide metabolism in Homo sapiens (part 1 of 2)
Subsystem of ecModel_batch (SysBioChalmers/EnzymeConstrained_humanModels), a genome-scale metabolic model of Homo sapiens. It holds 432 reactions and 132 genes.

reaction | equation | compartment | EC | gene rule | PMID
HMR_3966No1: (No1) | ATP [mitochondria] + H2O [mitochondria] + 6.6934e-07 prot_Q9BY32 [extracellular] => AMP [mitochondria] + H+ [mitochondria] + PPi [mitochondria] | several | - | ITPA | -
HMR_3999No1: (No1) | ADP + H2O + 3.5935e-06 prot_O75355 => AMP + H+ + Pi | extracellular | - | ENTPD3 | -
HMR_4054No1: (No1) | ATP [cytosol] + thymidine [cytosol] + 9.8503e-07 prot_P04183 [extracellular] => ADP [cytosol] + dTMP [cytosol] + H+ [cytosol] | several | - | TK1 | -
HMR_4061No1: (No1) | H2O + UTP + 2.6864e-06 prot_O75355 => H+ + Pi + UDP | extracellular | - | ENTPD3 | -
arm_HMR_4083: (arm) | adenosine + ATP => pmet_HMR_4083 | mitochondria | - | ADK or DCK | -
HMR_4083No1: (No1) | 0.00055556 prot_P55263 [extracellular] + pmet_HMR_4083 [mitochondria] => ADP [mitochondria] + AMP [mitochondria] + H+ [mitochondria] | several | - | ADK | -
HMR_4083No2: (No2) | 0.00069444 prot_P27707 [extracellular] + pmet_HMR_4083 [mitochondria] => ADP [mitochondria] + AMP [mitochondria] + H+ [mitochondria] | several | - | DCK | -
arm_HMR_4136: (arm) | GTP + H2O => pmet_HMR_4136 | extracellular | - | DNM2 or DNM1L or EEF1A2 or DNM1 or EFL1 or EEF1A1 or GFM2 or EEF2 or ENTPD3 or GFM1 or CANT1 or TUFM or ENTPD5 or ENTPD4 or ENTPD6 | -
HMR_4136No1: (No1) | pmet_HMR_4136 + 0.00015873 prot_P50570 => GDP + H+ + Pi | extracellular | - | DNM2 | -
HMR_4136No2: (No2) | pmet_HMR_4136 + 0.00015873 prot_O00429 => GDP + H+ + Pi | extracellular | - | DNM1L | -
HMR_4136No3: (No3) | pmet_HMR_4136 + 0.00015873 prot_Q05639 => GDP + H+ + Pi | extracellular | - | EEF1A2 | -
HMR_4136No4: (No4) | pmet_HMR_4136 + 0.00015873 prot_Q05193 => GDP + H+ + Pi | extracellular | - | DNM1 | -
HMR_4136No5: (No5) | pmet_HMR_4136 + 0.00015873 prot_Q7Z2Z2 => GDP + H+ + Pi | extracellular | - | EFL1 | -
HMR_4136No6: (No6) | pmet_HMR_4136 + 0.00015873 prot_P68104 => GDP + H+ + Pi | extracellular | - | EEF1A1 | -
HMR_4136No7: (No7) | pmet_HMR_4136 + 0.00015873 prot_Q969S9 => GDP + H+ + Pi | extracellular | - | GFM2 | -
HMR_4136No8: (No8) | pmet_HMR_4136 + 0.00015873 prot_P13639 => GDP + H+ + Pi | extracellular | - | EEF2 | -
HMR_4136No9: (No9) | 3.4336e-06 prot_O75355 + pmet_HMR_4136 => GDP + H+ + Pi | extracellular | - | ENTPD3 | -
HMR_4136No10: (No10) | pmet_HMR_4136 + 0.00015873 prot_Q96RP9 => GDP + H+ + Pi | extracellular | - | GFM1 | -
HMR_4136No11: (No11) | 1.1671e-06 prot_Q8WVQ1 + pmet_HMR_4136 => GDP + H+ + Pi | extracellular | - | CANT1 | -
HMR_4136No12: (No12) | pmet_HMR_4136 + 0.00015873 prot_P49411 => GDP + H+ + Pi | extracellular | - | TUFM | -
HMR_4136No13: (No13) | 7.2527e-08 prot_O75356 + pmet_HMR_4136 => GDP + H+ + Pi | extracellular | - | ENTPD5 | -
HMR_4136No14: (No14) | 1.1671e-06 prot_Q9Y227 + pmet_HMR_4136 => GDP + H+ + Pi | extracellular | - | ENTPD4 | -
HMR_4136No15: (No15) | 1.1671e-06 prot_O75354 + pmet_HMR_4136 => GDP + H+ + Pi | extracellular | - | ENTPD6 | -
arm_HMR_4180: (arm) | ATP + cytidine => pmet_HMR_4180 | cytosol | - | UCK1 or UCK2 or UCKL1 | -
HMR_4180No1: (No1) | 8.6806e-05 prot_Q9HA47 [extracellular] + pmet_HMR_4180 [cytosol] => ADP [cytosol] + CMP [cytosol] + H+ [cytosol] | several | - | UCK1 | -
HMR_4180No2: (No2) | 8.6806e-05 prot_Q9BZX2 [extracellular] + pmet_HMR_4180 [cytosol] => ADP [cytosol] + CMP [cytosol] + H+ [cytosol] | several | - | UCK2 | -
HMR_4180No3: (No3) | 8.6806e-05 prot_Q9NWZ5 [extracellular] + pmet_HMR_4180 [cytosol] => ADP [cytosol] + CMP [cytosol] + H+ [cytosol] | several | - | UCKL1 | -
arm_HMR_4185: (arm) | ATP + H+ + sulfate => pmet_HMR_4185 | cytosol | - | PAPSS1 or PAPSS2 | -
HMR_4185No1: (No1) | pmet_HMR_4185 [cytosol] + 6.3131e-05 prot_O43252 [extracellular] => adenylyl sulfate [cytosol] + PPi [cytosol] | several | - | PAPSS1 | -
arm_HMR_4186: (arm) | adenylyl sulfate + ATP => pmet_HMR_4186 | cytosol | - | PAPSS1 or PAPSS2 | -
HMR_4186No1: (No1) | 6.3131e-05 prot_O43252 [extracellular] + pmet_HMR_4186 [cytosol] => ADP [cytosol] + H+ [cytosol] + PAPS [cytosol] | several | - | PAPSS1 | -
HMR_4186No2: (No2) | 6.3131e-05 prot_O95340 [extracellular] + pmet_HMR_4186 [cytosol] => ADP [cytosol] + H+ [cytosol] + PAPS [cytosol] | several | - | PAPSS2 | -
HMR_4185No2: (No2) | pmet_HMR_4185 [cytosol] + 6.3131e-05 prot_O95340 [extracellular] => adenylyl sulfate [cytosol] + PPi [cytosol] | several | - | PAPSS2 | -
arm_HMR_4342: (arm) | H2O + IDP => pmet_HMR_4342 | extracellular | - | ENTPD3 or CANT1 or ENTPD5 or ENTPD4 or ENTPD6 | -
HMR_4342No1: (No1) | 3.4766e-06 prot_O75355 + pmet_HMR_4342 => H+ + IMP + Pi | extracellular | - | ENTPD3 | -
HMR_4342No2: (No2) | 1.1671e-06 prot_Q8WVQ1 + pmet_HMR_4342 => H+ + IMP + Pi | extracellular | - | CANT1 | -
HMR_4342No3: (No3) | 7.2527e-08 prot_O75356 + pmet_HMR_4342 => H+ + IMP + Pi | extracellular | - | ENTPD5 | -
HMR_4342No4: (No4) | 1.1671e-06 prot_Q9Y227 + pmet_HMR_4342 => H+ + IMP + Pi | extracellular | - | ENTPD4 | -
HMR_4342No5: (No5) | 1.1671e-06 prot_O75354 + pmet_HMR_4342 => H+ + IMP + Pi | extracellular | - | ENTPD6 | -
HMR_4483No1: (No1) | ATP [mitochondria] + thymidine [mitochondria] + 9.8503e-07 prot_O00142 [extracellular] => ADP [mitochondria] + dTMP [mitochondria] + H+ [mitochondria] | several | - | TK2 | -
HMR_4601No1: (No1) | ATP [mitochondria] + deoxyguanosine [mitochondria] + 9.2593e-05 prot_Q16854 [extracellular] => ADP [mitochondria] + dGMP [mitochondria] + H+ [mitochondria] | several | - | DGUOK | -
HMR_4633No1: (No1) | ATP [cytosol] + deoxyadenosine [cytosol] + 1.5432e-06 prot_P00813 [extracellular] => ADP [cytosol] + dAMP [cytosol] + H+ [cytosol] | several | - | ADA | -
HMR_7802_REVNo1: (reversible) (No1) | dAMP [cytosol] + dATP [cytosol] + 3.1584e-07 prot_Q9Y6K8 [extracellular] => 2 dADP [cytosol] | several | - | AK5 | -
HMR_7802No1: (No1) | 2 dADP [cytosol] + 3.1584e-07 prot_Q9Y6K8 [extracellular] => dAMP [cytosol] + dATP [cytosol] | several | - | AK5 | -
arm_HMR_7160: (arm) | 0.3 dATP + 0.2 dCTP + 0.2 dGTP + 0.3 dTTP => pmet_HMR_7160 | cytosol | - | (POLE4 and POLE3) or (POLD1 and POLD3 and POLD2 and POLD4) or (POLA2 and POLA1) or (POLA2 and POLD1 and POLD3 and POLE2 and POLA1 and POLD2 and POLE4 and POLE3 and POLD4 and POLE) or REV3L or POLQ or POLB or POLI or RFC5 or TENT4A or POLK or POLM or MYBBP1A or POLG or POLL or POLH or POLG2 | -
HMR_7160No1: (No1) | pmet_HMR_7160 [cytosol] + 0.0067751 prot_Q9NR33 [extracellular] + 0.0067751 prot_Q9NRF9 [extracellular] => DNA [cytosol] + PPi [cytosol] | several | - | POLE4 and POLE3 | -
arm_HMR_7163: (arm) | DNA + H2O => pmet_HMR_7163 | cytosol | - | (RAD1 and RAD9A) or ENSG00000164053 or TREX1 | -
HMR_7163No1: (No1) | pmet_HMR_7163 [cytosol] + 0.0010643 prot_O60671 [extracellular] + 0.0010643 prot_Q99638 [extracellular] => 0.3 dAMP [cytosol] + 0.2 dCMP [cytosol] + 0.2 dGMP [cytosol] + 0.3 dTMP [cytosol] + H+ [cytosol] | several | - | RAD1 and RAD9A | -
HMR_4507No1: (No1) | dCMP [cytosol] + H2O [cytosol] + 2.8935e-07 prot_P32321 [extracellular] => dUMP [cytosol] + NH3 [cytosol] | several | - | DCTD | -
HMR_3968_REVNo1: (reversible) (No1) | ATP [cytosol] + dUMP [cytosol] + 5.787e-05 prot_P23919 [extracellular] => ADP [cytosol] + dUDP [cytosol] | several | - | DTYMK | -
HMR_3965No1: (No1) | dUDP [cytosol] + H2O [cytosol] + 4.2735e-06 prot_P33316 [extracellular] => dUMP [cytosol] + H+ [cytosol] + Pi [cytosol] | several | - | DUT | -
HMR_3968No1: (No1) | ADP [cytosol] + dUDP [cytosol] + 5.787e-05 prot_P23919 [extracellular] => ATP [cytosol] + dUMP [cytosol] | several | - | DTYMK | -
HMR_8450_REVNo1: (reversible) (No1) | dCMP [cytosol] + dGTP [cytosol] + 3.8052e-06 prot_P30085 [extracellular] => dCDP [cytosol] + dGDP [cytosol] | several | - | CMPK1 | -
HMR_4516No1: (No1) | dCDP [cytosol] + H2O [cytosol] + 2.9869e-05 prot_Q9H773 [extracellular] => dCMP [cytosol] + H+ [cytosol] + Pi [cytosol] | several | - | DCTPP1 | -
HMR_8452_REVNo1: (reversible) (No1) | dCMP [cytosol] + dCTP [cytosol] + 3.8052e-06 prot_P30085 [extracellular] => 2 dCDP [cytosol] | several | - | CMPK1 | -
HMR_7871No1: (No1) | dCDP [cytosol] + UDP [cytosol] + 1.4775e-06 prot_P30085 [extracellular] => dCTP [cytosol] + UMP [cytosol] | several | - | CMPK1 | -
HMR_7871_REVNo1: (reversible) (No1) | dCTP [cytosol] + UMP [cytosol] + 1.4775e-06 prot_P30085 [extracellular] => dCDP [cytosol] + UDP [cytosol] | several | - | CMPK1 | -
HMR_8450No1: (No1) | dCDP [cytosol] + dGDP [cytosol] + 1.4775e-06 prot_P30085 [extracellular] => dCMP [cytosol] + dGTP [cytosol] | several | - | CMPK1 | -
HMR_8454_REVNo1: (reversible) (No1) | dATP [cytosol] + dCMP [cytosol] + 3.8052e-06 prot_P30085 [extracellular] => dADP [cytosol] + dCDP [cytosol] | several | - | CMPK1 | -
HMR_7869No1: (No1) | dADP [cytosol] + UDP [cytosol] + 1.4775e-06 prot_P30085 [extracellular] => dATP [cytosol] + UMP [cytosol] | several | - | CMPK1 | -
HMR_7869_REVNo1: (reversible) (No1) | dATP [cytosol] + UMP [cytosol] + 1.4775e-06 prot_P30085 [extracellular] => dADP [cytosol] + UDP [cytosol] | several | - | CMPK1 | -
HMR_8454No1: (No1) | dADP [cytosol] + dCDP [cytosol] + 1.4775e-06 prot_P30085 [extracellular] => dATP [cytosol] + dCMP [cytosol] | several | - | CMPK1 | -
HMR_8469_REVNo1: (reversible) (No1) | CMP [cytosol] + dATP [cytosol] + 2.1368e-06 prot_P30085 [extracellular] => CDP [cytosol] + dADP [cytosol] | several | - | CMPK1 | -
HMR_3967No1: (No1) | CDP [cytosol] + GDP [cytosol] + 7.3099e-06 prot_P30085 [extracellular] => CMP [cytosol] + GTP [cytosol] | several | - | CMPK1 | -
HMR_4024No1: (No1) | ADP [cytosol] + CDP [cytosol] + 1.4775e-06 prot_P30085 [extracellular] => ATP [cytosol] + CMP [cytosol] | several | - | CMPK1 | -
arm_HMR_7162: (arm) | 0.18 ADP + 0.3 CDP + 0.34 GDP + 0.18 UDP => pmet_HMR_7162 | cytosol | - | (POLR3G or POLR3GL) and (PAPOLA or PAPOLG or TENT2) and (TUT7 or TUT4 or TUT1) and POLR2J and POLR3B and POLR2B and POLR3E and POLR1H and POLR1A and POLR2E and POLRMT and POLR2F and POLR3H and POLR2C and POLR2I and MTPAP and POLR1B and POLR3F and POLR1E and POLR2D and POLR2K and POLR3A and POLR3K and POLR2H and POLR2G and POLR3D and POLR1C and POLR2L and ENSG00000181222 and POLR3C and ENSG00000186184 | -
HMR_7162No1: (No1) | 0.0015432 prot_O15318 [extracellular] + pmet_HMR_7162 [cytosol] => Pi [cytosol] + RNA [cytosol] | several | - | POLR3G | -
arm_HMR_7164: (arm) | H2O + RNA => pmet_HMR_7164 | cytosol | - | (RAD1 and RAD9A) or ENSG00000164053 or TREX1 | -
HMR_7164No1: (No1) | 0.0010643 prot_O60671 [extracellular] + 0.0010643 prot_Q99638 [extracellular] + pmet_HMR_7164 [cytosol] => 0.18 AMP [cytosol] + 0.3 CMP [cytosol] + 0.34 GMP [cytosol] + H+ [cytosol] + 0.18 UMP [cytosol] | several | - | RAD1 and RAD9A | -
HMR_7863_REVNo1: (reversible) (No1) | CTP [cytosol] + UMP [cytosol] + 1.4775e-06 prot_P30085 [extracellular] => CDP [cytosol] + UDP [cytosol] | several | - | CMPK1 | -
HMR_7863No1: (No1) | CDP [cytosol] + UDP [cytosol] + 1.4775e-06 prot_P30085 [extracellular] => CTP [cytosol] + UMP [cytosol] | several | - | CMPK1 | -
arm_HMR_7161: (arm) | 0.18 ATP + 0.3 CTP + 0.34 GTP + 0.18 UTP => pmet_HMR_7161 | cytosol | - | (POLR3G or POLR3GL) and (PAPOLA or PAPOLG or TENT2) and (TUT7 or TUT4 or TUT1) and POLR2J and POLR3B and POLR2B and POLR3E and POLR1H and POLR1A and POLR2E and POLRMT and POLR2F and POLR3H and POLR2C and POLR2I and MTPAP and POLR1B and POLR3F and POLR1E and POLR2D and POLR2K and POLR3A and POLR3K and POLR2H and POLR2G and POLR3D and POLR1C and POLR2L and ENSG00000181222 and POLR3C and ENSG00000186184 | -
HMR_7161No1: (No1) | pmet_HMR_7161 [cytosol] + 9.2764e-07 prot_O15318 [extracellular] => PPi [cytosol] + RNA [cytosol] | several | - | POLR3G | -
HMR_7161No2: (No2) | pmet_HMR_7161 [cytosol] + 0.00051546 prot_P51003 [extracellular] + 0.00051546 prot_Q9BT43 [extracellular] => PPi [cytosol] + RNA [cytosol] | several | - | POLR3GL and PAPOLA | -
HMR_7161No3: (No3) | pmet_HMR_7161 [cytosol] + 0.00051546 prot_Q9BWT3 [extracellular] => PPi [cytosol] + RNA [cytosol] | several | - | PAPOLG | -
HMR_7161No4: (No4) | pmet_HMR_7161 [cytosol] + 0.00051546 prot_Q5VYS8 [extracellular] + 0.00051546 prot_Q6PIY7 [extracellular] => PPi [cytosol] + RNA [cytosol] | several | - | TENT2 and TUT7 | -
HMR_7161No5: (No5) | pmet_HMR_7161 [cytosol] + 0.091174 prot_Q5TAX3 [extracellular] => PPi [cytosol] + RNA [cytosol] | several | - | TUT4 | -
HMR_7161No6: (No6) | 9.2764e-07 prot_Q9Y535 [extracellular] + pmet_HMR_7161 [cytosol] + 9.2764e-07 prot_O00411 [extracellular] + 9.2764e-07 prot_O14802 [extracellular] + 9.2764e-07 prot_O15160 [extracellular] + 9.2764e-07 prot_O15514 [extracellular] + 9.2764e-07 prot_O95602 [extracellular] + 9.2764e-07 prot_P05423 [extracellular] + 9.2764e-07 prot_P19387 [extracellular] + 9.2764e-07 prot_P19388 [extracellular] + 9.2764e-07 prot_P24928 [extracellular] + 9.2764e-07 prot_P30876 [extracellular] + 9.2764e-07 prot_P36954 [extracellular] + 9.2764e-07 prot_P52434 [extracellular] + 9.2764e-07 prot_P52435 [extracellular] + 9.2764e-07 prot_P53803 [extracellular] + 9.2764e-07 prot_P61218 [extracellular] + 9.2764e-07 prot_P62487 [extracellular] + 9.2764e-07 prot_P62875 [extracellular] + 9.2764e-07 prot_Q9BUI4 [extracellular] + 9.2764e-07 prot_Q9GZS1 [extracellular] + 9.2764e-07 prot_Q9H1D9 [extracellular] + 9.2764e-07 prot_Q9H6E5 [extracellular] + 9.2764e-07 prot_Q9H9Y6 [extracellular] + 9.2764e-07 prot_Q9NVU0 [extracellular] + 9.2764e-07 prot_Q9NVV4 [extracellular] + 9.2764e-07 prot_Q9NW08 [extracellular] + 9.2764e-07 prot_Q9P1U0 [extracellular] + 9.2764e-07 prot_Q9Y2Y1 [extracellular] => PPi [cytosol] + RNA [cytosol] | several | - | TUT1 and POLR2J and POLR3B and POLR2B and POLR3E and POLR1H and POLR1A and POLR2E and POLRMT and POLR2F and POLR3H and POLR2C and POLR2I and MTPAP and POLR1B and POLR3F and POLR1E and POLR2D and POLR2K and POLR3A and POLR3K and POLR2H and POLR2G and POLR3D and POLR1C and POLR2L and ENSG00000181222 and POLR3C | -
HMR_8463_REVNo1: (reversible) (No1) | CTP [cytosol] + dCMP [cytosol] + 3.8052e-06 prot_P30085 [extracellular] => CDP [cytosol] + dCDP [cytosol] | several | - | CMPK1 | -
HMR_8448No1: (No1) | CDP [cytosol] + dGDP [cytosol] + 1.4775e-06 prot_P30085 [extracellular] => CMP [cytosol] + dGTP [cytosol] | several | - | CMPK1 | -
HMR_7873_REVNo1: (reversible) (No1) | dGTP [cytosol] + UMP [cytosol] + 1.4775e-06 prot_P30085 [extracellular] => dGDP [cytosol] + UDP [cytosol] | several | - | CMPK1 | -
HMR_7873No1: (No1) | dGDP [cytosol] + UDP [cytosol] + 1.4775e-06 prot_P30085 [extracellular] => dGTP [cytosol] + UMP [cytosol] | several | - | CMPK1 | -
HMR_8448_REVNo1: (reversible) (No1) | CMP [cytosol] + dGTP [cytosol] + 2.1368e-06 prot_P30085 [extracellular] => CDP [cytosol] + dGDP [cytosol] | several | - | CMPK1 | -
HMR_8463No1: (No1) | CDP [cytosol] + dCDP [cytosol] + 1.4775e-06 prot_P30085 [extracellular] => CTP [cytosol] + dCMP [cytosol] | several | - | CMPK1 | -
HMR_8465_REVNo1: (reversible) (No1) | CMP [cytosol] + CTP [cytosol] + 2.1368e-06 prot_P30085 [extracellular] => 2 CDP [cytosol] | several | - | CMPK1 | -
HMR_8465No1: (No1) | 2 CDP [cytosol] + 1.4775e-06 prot_P30085 [extracellular] => CMP [cytosol] + CTP [cytosol] | several | - | CMPK1 | -
HMR_8467No1: (No1) | CDP [cytosol] + UDP [cytosol] + 1.4775e-06 prot_P30085 [extracellular] => CMP [cytosol] + UTP [cytosol] | several | - | CMPK1 | -
HMR_7865_REVNo1: (reversible) (No1) | UMP [cytosol] + UTP [cytosol] + 1.4775e-06 prot_P30085 [extracellular] => 2 UDP [cytosol] | several | - | CMPK1 | -
HMR_8456_REVNo1: (reversible) (No1) | dCMP [cytosol] + UTP [cytosol] + 3.8052e-06 prot_P30085 [extracellular] => dCDP [cytosol] + UDP [cytosol] | several | - | CMPK1 | -
HMR_8452No1: (No1) | 2 dCDP [cytosol] + 1.4775e-06 prot_P30085 [extracellular] => dCMP [cytosol] + dCTP [cytosol] | several | - | CMPK1 | -
HMR_8461_REVNo1: (reversible) (No1) | dCMP [cytosol] + GTP [cytosol] + 5.623e-06 prot_Q9Y6K8 [extracellular] => dCDP [cytosol] + GDP [cytosol] | several | - | AK5 | -
HMR_8456No1: (No1) | dCDP [cytosol] + UDP [cytosol] + 1.4775e-06 prot_P30085 [extracellular] => dCMP [cytosol] + UTP [cytosol] | several | - | CMPK1 | -
HMR_8467_REVNo1: (reversible) (No1) | CMP [cytosol] + UTP [cytosol] + 2.1368e-06 prot_P30085 [extracellular] => CDP [cytosol] + UDP [cytosol] | several | - | CMPK1 | -
HMR_8469No1: (No1) | CDP [cytosol] + dADP [cytosol] + 1.4775e-06 prot_P30085 [extracellular] => CMP [cytosol] + dATP [cytosol] | several | - | CMPK1 | -
HMR_8471No1: (No1) | CDP [cytosol] + dCDP [cytosol] + 1.4775e-06 prot_P30085 [extracellular] => CMP [cytosol] + dCTP [cytosol] | several | - | CMPK1 | -
HMR_8471_REVNo1: (reversible) (No1) | CMP [cytosol] + dCTP [cytosol] + 2.1368e-06 prot_P30085 [extracellular] => CDP [cytosol] + dCDP [cytosol] | several | - | CMPK1 | -
HMR_8461No1: (No1) | dCDP [cytosol] + GDP [cytosol] + 7.3099e-06 prot_Q9Y6K8 [extracellular] => dCMP [cytosol] + GTP [cytosol] | several | - | AK5 | -
HMR_7867_REVNo1: (reversible) (No1) | GTP [cytosol] + UMP [cytosol] + 1.4775e-06 prot_P30085 [extracellular] => GDP [cytosol] + UDP [cytosol] | several | - | CMPK1 | -
HMR_7164No2: (No2) | 0.0010643 prot_Q8WXE1 [extracellular] + pmet_HMR_7164 [cytosol] => 0.18 AMP [cytosol] + 0.3 CMP [cytosol] + 0.34 GMP [cytosol] + H+ [cytosol] + 0.18 UMP [cytosol] | several | - | ENSG00000164053 | -
HMR_7164No3: (No3) | 0.0010643 prot_Q9NSU2 [extracellular] + pmet_HMR_7164 [cytosol] => 0.18 AMP [cytosol] + 0.3 CMP [cytosol] + 0.34 GMP [cytosol] + H+ [cytosol] + 0.18 UMP [cytosol] | several | - | TREX1 | -
HMR_7162No2: (No2) | 0.0015432 prot_P51003 [extracellular] + 0.0015432 prot_Q9BT43 [extracellular] + pmet_HMR_7162 [cytosol] => Pi [cytosol] + RNA [cytosol] | several | - | POLR3GL and PAPOLA | -
HMR_7162No3: (No3) | 0.0015432 prot_Q9BWT3 [extracellular] + pmet_HMR_7162 [cytosol] => Pi [cytosol] + RNA [cytosol] | several | - | PAPOLG | -
HMR_7162No4: (No4) | 0.0015432 prot_Q5VYS8 [extracellular] + 0.0015432 prot_Q6PIY7 [extracellular] + pmet_HMR_7162 [cytosol] => Pi [cytosol] + RNA [cytosol] | several | - | TENT2 and TUT7 | -
HMR_7162No5: (No5) | 0.30391 prot_Q5TAX3 [extracellular] + pmet_HMR_7162 [cytosol] => Pi [cytosol] + RNA [cytosol] | several | - | TUT4 | -
HMR_7162No6: (No6) | 0.0015432 prot_Q9Y535 [extracellular] + 0.0015432 prot_O00411 [extracellular] + 0.0015432 prot_O14802 [extracellular] + 0.0015432 prot_O15160 [extracellular] + 0.0015432 prot_O15514 [extracellular] + 0.0015432 prot_O95602 [extracellular] + 0.0015432 prot_P05423 [extracellular] + 0.0015432 prot_P19387 [extracellular] + 0.0015432 prot_P19388 [extracellular] + 0.0015432 prot_P24928 [extracellular] + 0.0015432 prot_P30876 [extracellular] + 0.0015432 prot_P36954 [extracellular] + 0.0015432 prot_P52434 [extracellular] + 0.0015432 prot_P52435 [extracellular] + 0.0015432 prot_P53803 [extracellular] + 0.0015432 prot_P61218 [extracellular] + 0.0015432 prot_P62487 [extracellular] + 0.0015432 prot_P62875 [extracellular] + 0.0015432 prot_Q9BUI4 [extracellular] + 0.0015432 prot_Q9GZS1 [extracellular] + 0.0015432 prot_Q9H1D9 [extracellular] + 0.0015432 prot_Q9H6E5 [extracellular] + 0.0015432 prot_Q9H9Y6 [extracellular] + 0.0015432 prot_Q9NVU0 [extracellular] + 0.0015432 prot_Q9NVV4 [extracellular] + 0.0015432 prot_Q9NW08 [extracellular] + 0.0015432 prot_Q9P1U0 [extracellular] + 0.0015432 prot_Q9Y2Y1 [extracellular] + pmet_HMR_7162 [cytosol] => Pi [cytosol] + RNA [cytosol] | several | - | TUT1 and POLR2J and POLR3B and POLR2B and POLR3E and POLR1H and POLR1A and POLR2E and POLRMT and POLR2F and POLR3H and POLR2C and POLR2I and MTPAP and POLR1B and POLR3F and POLR1E and POLR2D and POLR2K and POLR3A and POLR3K and POLR2H and POLR2G and POLR3D and POLR1C and POLR2L and ENSG00000181222 and POLR3C | -
HMR_7163No2: (No2) | pmet_HMR_7163 [cytosol] + 0.0010643 prot_Q8WXE1 [extracellular] => 0.3 dAMP [cytosol] + 0.2 dCMP [cytosol] + 0.2 dGMP [cytosol] + 0.3 dTMP [cytosol] + H+ [cytosol] | several | - | ENSG00000164053 | -
HMR_7163No3: (No3) | pmet_HMR_7163 [cytosol] + 0.0010643 prot_Q9NSU2 [extracellular] => 0.3 dAMP [cytosol] + 0.2 dCMP [cytosol] + 0.2 dGMP [cytosol] + 0.3 dTMP [cytosol] + H+ [cytosol] | several | - | TREX1 | -
HMR_7160No2: (No2) | pmet_HMR_7160 [cytosol] + 0.0067751 prot_P28340 [extracellular] + 0.0067751 prot_P49005 [extracellular] + 0.0067751 prot_Q15054 [extracellular] + 0.0067751 prot_Q9HCU8 [extracellular] => DNA [cytosol] + PPi [cytosol] | several | - | POLD1 and POLD3 and POLD2 and POLD4 | -
HMR_7160No3: (No3) | pmet_HMR_7160 [cytosol] + 0.0067751 prot_P09884 [extracellular] + 0.0067751 prot_Q14181 [extracellular] => DNA [cytosol] + PPi [cytosol] | several | - | POLA2 and POLA1 | -
HMR_7160No4: (No4) | pmet_HMR_7160 [cytosol] + 0.0067751 prot_Q9NR33 [extracellular] + 0.0067751 prot_Q9NRF9 [extracellular] + 0.0067751 prot_P28340 [extracellular] + 0.0067751 prot_P49005 [extracellular] + 0.0067751 prot_Q15054 [extracellular] + 0.0067751 prot_Q9HCU8 [extracellular] + 0.0067751 prot_P09884 [extracellular] + 0.0067751 prot_Q14181 [extracellular] + 0.0067751 prot_P56282 [extracellular] + 0.0067751 prot_Q07864 [extracellular] => DNA [cytosol] + PPi [cytosol] | several | - | POLA2 and POLD1 and POLD3 and POLE2 and POLA1 and POLD2 and POLE4 and POLE3 and POLD4 and POLE | -
HMR_7160No5: (No5) | pmet_HMR_7160 [cytosol] + 0.0067751 prot_O60673 [extracellular] => DNA [cytosol] + PPi [cytosol] | several | - | REV3L | -
HMR_7160No6: (No6) | pmet_HMR_7160 [cytosol] + 0.0067751 prot_O75417 [extracellular] => DNA [cytosol] + PPi [cytosol] | several | - | POLQ | -
HMR_7160No7: (No7) | pmet_HMR_7160 [cytosol] + 0.0067751 prot_P06746 [extracellular] => DNA [cytosol] + PPi [cytosol] | several | - | POLB | -
HMR_7160No8: (No8) | pmet_HMR_7160 [cytosol] + 0.0067751 prot_Q9UNA4 [extracellular] => DNA [cytosol] + PPi [cytosol] | several | - | POLI | -
HMR_7160No9: (No9) | pmet_HMR_7160 [cytosol] + 0.0067751 prot_P40937 [extracellular] => DNA [cytosol] + PPi [cytosol] | several | - | RFC5 | -
HMR_7160No10: (No10) | pmet_HMR_7160 [cytosol] + 0.0015432 prot_Q5XG87 [extracellular] => DNA [cytosol] + PPi [cytosol] | several | - | TENT4A | -
HMR_7160No11: (No11) | pmet_HMR_7160 [cytosol] + 0.0067751 prot_Q9UBT6 [extracellular] => DNA [cytosol] + PPi [cytosol] | several | - | POLK | -
HMR_7160No12: (No12) | pmet_HMR_7160 [cytosol] + 0.0067751 prot_Q9NP87 [extracellular] => DNA [cytosol] + PPi [cytosol] | several | - | POLM | -
HMR_7160No13: (No13) | pmet_HMR_7160 [cytosol] + 0.0067751 prot_Q9BQG0 [extracellular] => DNA [cytosol] + PPi [cytosol] | several | - | MYBBP1A | -
HMR_7160No14: (No14) | pmet_HMR_7160 [cytosol] + 0.0067751 prot_P54098 [extracellular] => DNA [cytosol] + PPi [cytosol] | several | - | POLG | -
HMR_7160No15: (No15) | pmet_HMR_7160 [cytosol] + 0.0067751 prot_Q9UGP5 [extracellular] => DNA [cytosol] + PPi [cytosol] | several | - | POLL | -
HMR_7160No16: (No16) | pmet_HMR_7160 [cytosol] + 0.0067751 prot_Q9Y253 [extracellular] => DNA [cytosol] + PPi [cytosol] | several | - | POLH | -
HMR_7160No17: (No17) | pmet_HMR_7160 [cytosol] + 0.0067751 prot_Q9UHN1 [extracellular] => DNA [cytosol] + PPi [cytosol] | several | - | POLG2 | -
HMR_4806No1: (No1) | 10-formyl-THF [cytosol] + GAR [cytosol] + 3.7037e-05 prot_P22102 [extracellular] => H+ [cytosol] + N-formyl-GAR [cytosol] + THF [cytosol] | several | - | GART | -
arm_HMR_7713: (arm) | AMP + H2O => pmet_HMR_7713 | lysosome | - | NT5C2 or NT5C3A or NT5C or NT5E or NT5C3B or NT5M | -
HMR_7713No1: (No1) | 9.6117e-07 prot_P49902 [extracellular] + pmet_HMR_7713 [lysosome] => adenosine [lysosome] + Pi [lysosome] | several | - | NT5C2 | -
HMR_7713No2: (No2) | 9.6117e-07 prot_Q9H0P0 [extracellular] + pmet_HMR_7713 [lysosome] => adenosine [lysosome] + Pi [lysosome] | several | - | NT5C3A | -
HMR_7713No3: (No3) | 5.5556e-06 prot_Q8TCD5 [extracellular] + pmet_HMR_7713 [lysosome] => adenosine [lysosome] + Pi [lysosome] | several | - | NT5C | -
HMR_7713No4: (No4) | 9.6117e-07 prot_P21589 [extracellular] + pmet_HMR_7713 [lysosome] => adenosine [lysosome] + Pi [lysosome] | several | - | NT5E | -
HMR_7713No5: (No5) | 9.6117e-07 prot_Q969T7 [extracellular] + pmet_HMR_7713 [lysosome] => adenosine [lysosome] + Pi [lysosome] | several | - | NT5C3B | -
HMR_7713No6: (No6) | 5.5556e-06 prot_Q9NPB1 [extracellular] + pmet_HMR_7713 [lysosome] => adenosine [lysosome] + Pi [lysosome] | several | - | NT5M | -
arm_HMR_7716: (arm) | H2O + UMP => pmet_HMR_7716 | lysosome | - | NT5C2 or NT5C3A or NT5C or NT5E or NT5C3B or NT5M | -
HMR_7716No1: (No1) | 9.6117e-07 prot_P49902 [extracellular] + pmet_HMR_7716 [lysosome] => Pi [lysosome] + uridine [lysosome] | several | - | NT5C2 | -
HMR_7716No2: (No2) | 9.6117e-07 prot_Q9H0P0 [extracellular] + pmet_HMR_7716 [lysosome] => Pi [lysosome] + uridine [lysosome] | several | - | NT5C3A | -
HMR_7716No3: (No3) | 2.8607e-07 prot_Q8TCD5 [extracellular] + pmet_HMR_7716 [lysosome] => Pi [lysosome] + uridine [lysosome] | several | - | NT5C | -
HMR_7716No4: (No4) | 9.6117e-07 prot_P21589 [extracellular] + pmet_HMR_7716 [lysosome] => Pi [lysosome] + uridine [lysosome] | several | - | NT5E | -
HMR_7716No5: (No5) | 9.6117e-07 prot_Q969T7 [extracellular] + pmet_HMR_7716 [lysosome] => Pi [lysosome] + uridine [lysosome] | several | - | NT5C3B | -
HMR_7716No6: (No6) | 2.8607e-07 prot_Q9NPB1 [extracellular] + pmet_HMR_7716 [lysosome] => Pi [lysosome] + uridine [lysosome] | several | - | NT5M | -
arm_HMR_7721: (arm) | CMP + H2O => pmet_HMR_7721 | lysosome | - | NT5C2 or NT5C3A or NT5C or NT5E or NT5C3B or NT5M | -
HMR_7721No1: (No1) | 9.6117e-07 prot_P49902 [extracellular] + pmet_HMR_7721 [lysosome] => cytidine [lysosome] + Pi [lysosome] | several | - | NT5C2 | -
HMR_7721No2: (No2) | 9.6117e-07 prot_Q9H0P0 [extracellular] + pmet_HMR_7721 [lysosome] => cytidine [lysosome] + Pi [lysosome] | several | - | NT5C3A | -
HMR_7721No3: (No3) | 2.8607e-07 prot_Q8TCD5 [extracellular] + pmet_HMR_7721 [lysosome] => cytidine [lysosome] + Pi [lysosome] | several | - | NT5C | -
HMR_7721No4: (No4) | 9.6117e-07 prot_P21589 [extracellular] + pmet_HMR_7721 [lysosome] => cytidine [lysosome] + Pi [lysosome] | several | - | NT5E | -
HMR_7721No5: (No5) | 9.6117e-07 prot_Q969T7 [extracellular] + pmet_HMR_7721 [lysosome] => cytidine [lysosome] + Pi [lysosome] | several | - | NT5C3B | -
HMR_7721No6: (No6) | 2.8607e-07 prot_Q9NPB1 [extracellular] + pmet_HMR_7721 [lysosome] => cytidine [lysosome] + Pi [lysosome] | several | - | NT5M | -
arm_HMR_7725: (arm) | dTMP + H2O => pmet_HMR_7725 | lysosome | - | NT5C2 or NT5C3A or NT5C or NT5E or NT5C3B or NT5M | -
HMR_7725No1: (No1) | 9.6117e-07 prot_P49902 [extracellular] + pmet_HMR_7725 [lysosome] => Pi [lysosome] + thymidine [lysosome] | several | - | NT5C2 | -
HMR_7725No2: (No2) | 9.6117e-07 prot_Q9H0P0 [extracellular] + pmet_HMR_7725 [lysosome] => Pi [lysosome] + thymidine [lysosome] | several | - | NT5C3A | -
HMR_7725No3: (No3) | 4.5687e-05 prot_Q8TCD5 [extracellular] + pmet_HMR_7725 [lysosome] => Pi [lysosome] + thymidine [lysosome] | several | - | NT5C | -
HMR_7725No4: (No4) | 9.6117e-07 prot_P21589 [extracellular] + pmet_HMR_7725 [lysosome] => Pi [lysosome] + thymidine [lysosome] | several | - | NT5E | -
HMR_7725No5: (No5) | 9.6117e-07 prot_Q969T7 [extracellular] + pmet_HMR_7725 [lysosome] => Pi [lysosome] + thymidine [lysosome] | several | - | NT5C3B | -
HMR_7725No6: (No6) | 4.5687e-05 prot_Q9NPB1 [extracellular] + pmet_HMR_7725 [lysosome] => Pi [lysosome] + thymidine [lysosome] | several | - | NT5M | -
arm_HMR_7728: (arm) | GMP + H2O => pmet_HMR_7728 | lysosome | - | NT5C2 or NT5C3A or NT5C or NT5E or NT5C3B or NT5M | -
HMR_7728No1: (No1) | 9.6117e-07 prot_P49902 [extracellular] + pmet_HMR_7728 [lysosome] => guanosine [lysosome] + Pi [lysosome] | several | - | NT5C2 | -
HMR_7728No2: (No2) | 9.6117e-07 prot_Q9H0P0 [extracellular] + pmet_HMR_7728 [lysosome] => guanosine [lysosome] + Pi [lysosome] | several | - | NT5C3A | -
HMR_7728No3: (No3) | 2.8607e-07 prot_Q8TCD5 [extracellular] + pmet_HMR_7728 [lysosome] => guanosine [lysosome] + Pi [lysosome] | several | - | NT5C | -
HMR_7728No4: (No4) | 9.6117e-07 prot_P21589 [extracellular] + pmet_HMR_7728 [lysosome] => guanosine [lysosome] + Pi [lysosome] | several | - | NT5E | -
HMR_7728No5: (No5) | 9.6117e-07 prot_Q969T7 [extracellular] + pmet_HMR_7728 [lysosome] => guanosine [lysosome] + Pi [lysosome] | several | - | NT5C3B | -
HMR_7728No6: (No6) | 2.8607e-07 prot_Q9NPB1 [extracellular] + pmet_HMR_7728 [lysosome] => guanosine [lysosome] + Pi [lysosome] | several | - | NT5M | -
HMR_7800No1: (No1) | ADP [cytosol] + GDP [cytosol] + 3.5476e-07 prot_Q9Y6K8 [extracellular] => AMP [cytosol] + GTP [cytosol] | several | - | AK5 | -
HMR_7801No1: (No1) | ADP [mitochondria] + GDP [mitochondria] + 2.3742e-06 prot_Q9UIJ7 [extracellular] => AMP [mitochondria] + GTP [mitochondria] | several | - | AK3 | -
HMR_7865No1: (No1) | 2 UDP [cytosol] + 1.4775e-06 prot_P30085 [extracellular] => UMP [cytosol] + UTP [cytosol] | several | - | CMPK1 | -
HMR_7866No1: (No1) | 2 UDP [nucleus] + 1.4775e-06 prot_P30085 [extracellular] => UMP [nucleus] + UTP [nucleus] | several | - | CMPK1 | -
HMR_7864_REVNo1: (reversible) (No1) | CTP [nucleus] + UMP [nucleus] + 1.4775e-06 prot_P30085 [extracellular] => CDP [nucleus] + UDP [nucleus] | several | - | CMPK1 | -
HMR_7864No1: (No1) | CDP [nucleus] + UDP [nucleus] + 1.4775e-06 prot_P30085 [extracellular] => CTP [nucleus] + UMP [nucleus] | several | - | CMPK1 | -
arm_HMR_7885: (arm) | ADP + CTP => pmet_HMR_7885 | nucleus | - | NME1-NME2 or NME1 or NME2 | -
HMR_7885No1: (No1) | 1.213e-06 prot_P15531 [extracellular] + pmet_HMR_7885 [nucleus] => ATP [nucleus] + CDP [nucleus] | several | - | NME1 | -
HMR_8449No1: (No1) | CDP [nucleus] + dGDP [nucleus] + 1.4775e-06 prot_P30085 [extracellular] => CMP [nucleus] + dGTP [nucleus] | several | - | CMPK1 | -
arm_HMR_7888: (arm) | ADP + dGTP => pmet_HMR_7888 | nucleus | - | NME1-NME2 or NME1 or NME2 | -
HMR_7888No1: (No1) | 1.9841e-07 prot_P15531 [extracellular] + pmet_HMR_7888 [nucleus] => ATP [nucleus] + dGDP [nucleus] | several | - | NME1 | -
HMR_7874No1: (No1) | dGDP [nucleus] + UDP [nucleus] + 1.4775e-06 prot_P30085 [extracellular] => dGTP [nucleus] + UMP [nucleus] | several | - | CMPK1 | -
HMR_7874_REVNo1: (reversible) (No1) | dGTP [nucleus] + UMP [nucleus] + 1.4775e-06 prot_P30085 [extracellular] => dGDP [nucleus] + UDP [nucleus] | several | - | CMPK1 | -
HMR_8451No1: (No1) | dCDP [nucleus] + dGDP [nucleus] + 1.4775e-06 prot_P30085 [extracellular] => dCMP [nucleus] + dGTP [nucleus] | several | - | CMPK1 | -
HMR_8478No1: (No1) | ADP [nucleus] + dCMP [nucleus] + H+ [nucleus] + 8.5208e-05 prot_P27707 [extracellular] => ATP [nucleus] + deoxycytidine [nucleus] | several | - | DCK | -
HMR_8478_REVNo1: (reversible) (No1) | ATP [nucleus] + deoxycytidine [nucleus] + 0.00069444 prot_P27707 [extracellular] => ADP [nucleus] + dCMP [nucleus] + H+ [nucleus] | several | - | DCK | -
HMR_8479No1: (No1) | dCMP [nucleus] + H+ [nucleus] + UDP [nucleus] + 8.5208e-05 prot_P27707 [extracellular] => deoxycytidine [nucleus] + UTP [nucleus] | several | - | DCK | -
HMR_8479_REVNo1: (reversible) (No1) | deoxycytidine [nucleus] + UTP [nucleus] + 0.0015518 prot_P27707 [extracellular] => dCMP [nucleus] + H+ [nucleus] + UDP [nucleus] | several | - | DCK | -
HMR_8451_REVNo1: (reversible) (No1) | dCMP [nucleus] + dGTP [nucleus] + 3.8052e-06 prot_P30085 [extracellular] => dCDP [nucleus] + dGDP [nucleus] | several | - | CMPK1 | -
HMR_7872No1: (No1) | dCDP [nucleus] + UDP [nucleus] + 1.4775e-06 prot_P30085 [extracellular] => dCTP [nucleus] + UMP [nucleus] | several | - | CMPK1 | -
arm_HMR_7891: (arm) | ADP + dCTP => pmet_HMR_7891 | nucleus | - | NME1-NME2 or NME1 or NME2 | -
HMR_7891No1: (No1) | 1.9841e-07 prot_P15531 [extracellular] + pmet_HMR_7891 [nucleus] => ATP [nucleus] + dCDP [nucleus] | several | - | NME1 | -
HMR_8453No1: (No1) | 2 dCDP [nucleus] + 1.4775e-06 prot_P30085 [extracellular] => dCMP [nucleus] + dCTP [nucleus] | several | - | CMPK1 | -
HMR_8453_REVNo1: (reversible) (No1) | dCMP [nucleus] + dCTP [nucleus] + 3.8052e-06 prot_P30085 [extracellular] => 2 dCDP [nucleus] | several | - | CMPK1 | -
HMR_8455No1: (No1) | dADP [nucleus] + dCDP [nucleus] + 1.4775e-06 prot_P30085 [extracellular] => dATP [nucleus] + dCMP [nucleus] | several | - | CMPK1 | -
arm_HMR_7892: (arm) | ADP + dATP => pmet_HMR_7892 | nucleus | - | NME1-NME2 or NME1 or NME2 | -
HMR_7892No1: (No1) | 1.9841e-07 prot_P15531 [extracellular] + pmet_HMR_7892 [nucleus] => ATP [nucleus] + dADP [nucleus] | several | - | NME1 | -
HMR_7870No1: (No1) | dADP [nucleus] + UDP [nucleus] + 1.4775e-06 prot_P30085 [extracellular] => dATP [nucleus] + UMP [nucleus] | several | - | CMPK1 | -
HMR_7870_REVNo1: (reversible) (No1) | dATP [nucleus] + UMP [nucleus] + 1.4775e-06 prot_P30085 [extracellular] => dADP [nucleus] + UDP [nucleus] | several | - | CMPK1 | -
HMR_8470No1: (No1) | CDP [nucleus] + dADP [nucleus] + 1.4775e-06 prot_P30085 [extracellular] => CMP [nucleus] + dATP [nucleus] | several | - | CMPK1 | -
HMR_8455_REVNo1: (reversible) (No1) | dATP [nucleus] + dCMP [nucleus] + 3.8052e-06 prot_P30085 [extracellular] => dADP [nucleus] + dCDP [nucleus] | several | - | CMPK1 | -
arm_HMR_7892_REV: (reversible) (arm) | ATP + dADP => pmet_HMR_7892_REV | nucleus | - | NME1-NME2 or NME1 or NME2 | -
HMR_7892_REVNo1: (reversible) (No1) | 1.0522e-06 prot_P15531 [extracellular] + pmet_HMR_7892_REV [nucleus] => ADP [nucleus] + dATP [nucleus] | several | - | NME1 | -
HMR_8470_REVNo1: (reversible) (No1) | CMP [nucleus] + dATP [nucleus] + 2.1368e-06 prot_P30085 [extracellular] => CDP [nucleus] + dADP [nucleus] | several | - | CMPK1 | -
HMR_8458No1: (No1) | ADP [nucleus] + CDP [nucleus] + 1.4775e-06 prot_P30085 [extracellular] => ATP [nucleus] + CMP [nucleus] | several | - | CMPK1 | -
HMR_8460No1: (No1) | CDP [nucleus] + dCDP [nucleus] + 1.4775e-06 prot_P30085 [extracellular] => CTP [nucleus] + dCMP [nucleus] | several | - | CMPK1 | -
HMR_8460_REVNo1: (reversible) (No1) | CTP [nucleus] + dCMP [nucleus] + 3.8052e-06 prot_P30085 [extracellular] => CDP [nucleus] + dCDP [nucleus] | several | - | CMPK1 | -
HMR_8464No1: (No1) | CDP [nucleus] + GDP [nucleus] + 7.3099e-06 prot_P30085 [extracellular] => CMP [nucleus] + GTP [nucleus] | several | - | CMPK1 | -
HMR_8466No1: (No1) | 2 CDP [nucleus] + 1.4775e-06 prot_P30085 [extracellular] => CMP [nucleus] + CTP [nucleus] | several | - | CMPK1 | -
HMR_8466_REVNo1: (reversible) (No1) | CMP [nucleus] + CTP [nucleus] + 2.1368e-06 prot_P30085 [extracellular] => 2 CDP [nucleus] | several | - | CMPK1 | -
HMR_8468No1: (No1) | CDP [nucleus] + UDP [nucleus] + 1.4775e-06 prot_P30085 [extracellular] => CMP [nucleus] + UTP [nucleus] | several | - | CMPK1 | -
arm_HMR_7884: (arm) | ADP + UTP => pmet_HMR_7884 | nucleus | - | NME1-NME2 or NME1 or NME2 | -
HMR_7884No1: (No1) | 1.9841e-07 prot_P15531 [extracellular] + pmet_HMR_7884 [nucleus] => ATP [nucleus] + UDP [nucleus] | several | - | NME1 | -
HMR_7884No2: (No2) | 1.9841e-07 prot_P22392 [extracellular] + pmet_HMR_7884 [nucleus] => ATP [nucleus] + UDP [nucleus] | several | - | NME2 | -
HMR_7866_REVNo1: (reversible) (No1) | UMP [nucleus] + UTP [nucleus] + 1.4775e-06 prot_P30085 [extracellular] => 2 UDP [nucleus] | several | - | CMPK1 | -
HMR_8457_REVNo1: (reversible) (No1) | dCMP [nucleus] + UTP [nucleus] + 3.8052e-06 prot_P30085 [extracellular] => dCDP [nucleus] + UDP [nucleus] | several | - | CMPK1 | -
HMR_8457No1: (No1) | dCDP [nucleus] + UDP [nucleus] + 1.4775e-06 prot_P30085 [extracellular] => dCMP [nucleus] + UTP [nucleus] | several | - | CMPK1 | -
HMR_8459_REVNo1: (reversible) (No1) | ATP [nucleus] + dCMP [nucleus] + 3.8052e-06 prot_P30085 [extracellular] => ADP [nucleus] + dCDP [nucleus] | several | - | CMPK1 | -
HMR_8459No1: (No1) | ADP [nucleus] + dCDP [nucleus] + 1.4775e-06 prot_P30085 [extracellular] => ATP [nucleus] + dCMP [nucleus] | several | - | CMPK1 | -